Transport, Outer Membrane in an organism or community that the file does not name
Subsystem of B_longum_subsp_infantis (behzadk/ParaGEM), a genome-scale metabolic model of an organism or community that the file does not name. It holds 3 reactions and 1 gene.
The model file names no subsystems; reactions are grouped by the subsystem or pathway that their identifiers have in BiGG, VMH, KEGG or MetaCyc, so a group may be only a fragment of its pathway.

1. N-acetylneuraminate transport via diffusion (extracellular to periplasm) (ACNAMtex)
   N-Acetylneuraminate [extracellular space] <-> N-Acetylneuraminate [periplasm]

2. 4-hydroxyphenylacetate transport via diffusion (extracellular to periplasm) (HPAtex)
   4-Hydroxyphenylacetate [extracellular space] <-> 4-Hydroxyphenylacetate [periplasm]
   Genes: BAJ68199_1

3. Salmochelin S4 Fe III transport via ton system extracellular (SALCHS4FEtonex)
   H+ [periplasm] + Salmochelin-S4-Fe-III [extracellular space] -> H+ [cytosol] + Salmochelin-S4-Fe-III [periplasm]